One subsystem of AGORA2 Enterococcus faecalis SF24397, a genome-scale metabolic model of Enterococcus faecalis SF24397, version 2.01: 4 reactions and 5 genes.

1. Dimethylallyltranstransferase, EC 2.5.1.1
   Dimethylallyl diphosphate + Isopentenyl diphosphate -> Geranyl diphosphate + Diphosphate  (cytosol)
   Genes: unknown gene and UCA_RS07150 and unknown genes

2. Geranyltranstransferase, EC 2.5.1.10
   Geranyl diphosphate + Isopentenyl diphosphate -> Farnesyl diphosphate + Diphosphate  (cytosol)
   Genes: unknown gene and UCA_RS07150 and unknown genes

3. Farnesyltranstransferase, EC 2.5.1.29
   Farnesyl diphosphate + Isopentenyl diphosphate -> 2-trans,6-trans,10-trans-geranylgeranyl diphosphate(3-) + Diphosphate  (cytosol)
   Genes: (UCA_RS17245 or UCA_RS11800) or UCA_RS17240

4. Farnesyltranstransferase (Trans, Trans, Cis-Geranylgeranyl Diphosphate-Generating), EC 2.5.1.-
   Farnesyl diphosphate + Isopentenyl diphosphate -> Diphosphate + trans,trans,cis-Geranylgeranyl diphosphate  (cytosol)
   Genes: UCA_RS13365

Genes: UCA_RS07150, UCA_RS17245, UCA_RS11800, UCA_RS17240, UCA_RS13365

Subsystem: Cholesterol metabolism